One subsystem of Psychrobacter_sp_S10_bc08_testmultiplegenomes (TheMEMOLab/SalmonMicrobialGenomeAtlas_SMGA), a genome-scale metabolic model of an organism or community that the file does not name: 3 reactions and 1 gene.

1. Myo-Inositol 1-Phosphatase, EC 3.1.3.25
   Water + 1D-myo-inositol 1-phosphate(2-) -> myo-inositol + hydrogenphosphate  (cytosol)
   Genes: Psychrobacter_sp._S10_bc08__testmultiplegenomes.RAST.CDS.515

2. Myo-Inositol 3-Phosphatase, EC 3.1.3.25
   Water + 1D-myo-inositol 3-phosphate(2-) -> myo-inositol + hydrogenphosphate  (cytosol)
   Genes: Psychrobacter_sp._S10_bc08__testmultiplegenomes.RAST.CDS.515

3. Myo-Inositol 4-Phosphatase, EC 3.1.3.25
   Water + 1D-myo-inositol 4-phosphate(2-) -> myo-inositol + hydrogenphosphate  (cytosol)
   Genes: Psychrobacter_sp._S10_bc08__testmultiplegenomes.RAST.CDS.515

Subsystem: Inositol phosphate metabolism